Pathway: Terpenoid backbone biosynthesis - Sphingopyxis sp. YF1
KEGG pathway spyf00900
Organism: Sphingopyxis sp. YF1 (Prokaryotes > Bacteria > Alphaproteobacteria > Sphingopyxis)
Derived from the reference map by orthology, which does not show that the pathway is active here.
Class: Metabolism > Metabolism of terpenoids and polyketides

Terpenoids, also known as isoprenoids, are a large class of natural products consisting of isoprene (C5) units. There are two biosynthetic pathways, the mevalonate pathway and the non-mevalonate pathway or the MEP/DOXP pathway, for the terpenoid building blocks: isopentenyl diphosphate (IPP) and dimethylallyl diphosphate (DMAPP). The action of prenyltransferases then generates higher-order building blocks: geranyl diphosphate (GPP), farsenyl diphosphate (FPP), and geranylgeranyl diphosphate (GGPP), which are the precursors of monoterpenoids (C10), sesquiterpenoids (C15), and diterpenoids (C20), respectively. Condensation of these building blocks gives rise to the precursors of sterols (C30) and carotenoids (C40). The MEP/DOXP pathway is absent in higher animals and fungi, but in green plants the MEP/DOXP and mevalonate pathways co-exist in separate cellular compartments. The MEP/DOXP pathway, operating in the plastids, is responsible for the formation of essential oil monoterpenes and linalyl acetate, some sesquiterpenes, diterpenes, and carotenoids and phytol. The mevalonate pathway, operating in the cytosol, gives rise to triterpenes, sterols, and most sesquiterpenes.

C5 isoprenoid biosynthesis, non-mevalonate pathway (module M00096, partly present)
(1) D-Glyceraldehyde 3-phosphate + Pyruvate <=> 1-Deoxy-D-xylulose 5-phosphate. Pyruvate + D-Glyceraldehyde 3-phosphate <=> 1-Deoxy-D-xylulose 5-phosphate + CO2 (R05636, EC 2.2.1.7). Catalysed by 1-deoxy-D-xylulose-5-phosphate synthase: EAO27_00660.
(2) 1-Deoxy-D-xylulose 5-phosphate => 2-C-Methyl-D-erythritol 4-phosphate. 2-C-Methyl-D-erythritol 4-phosphate + NADP+ <=> 1-Deoxy-D-xylulose 5-phosphate + NADPH + H+ (R05688, EC 1.1.1.267). Catalysed by 1-deoxy-D-xylulose-5-phosphate reductoisomerase: EAO27_03480.
(3) 2-C-Methyl-D-erythritol 4-phosphate => 4-(Cytidine 5'-diphospho)-2-C-methyl-D-erythritol. 2-C-Methyl-D-erythritol 4-phosphate + CTP <=> 4-(Cytidine 5'-diphospho)-2-C-methyl-D-erythritol + Diphosphate (R05633, EC 2.7.7.60). Catalysed by 2-C-methyl-D-erythritol 4-phosphate cytidylyltransferase / 2-C-methyl-D-erythritol 2,4-cyclodiphosphate synthase: EAO27_08415.
(4) 4-(Cytidine 5'-diphospho)-2-C-methyl-D-erythritol => 2-Phospho-4-(cytidine 5'-diphospho)-2-C-methyl-D-erythritol. 4-(Cytidine 5'-diphospho)-2-C-methyl-D-erythritol + ATP <=> 2-Phospho-4-(cytidine 5'-diphospho)-2-C-methyl-D-erythritol + ADP (R05634, EC 2.7.1.148). Catalysed by 4-diphosphocytidyl-2-C-methyl-D-erythritol kinase: EAO27_10420.
(5) 2-Phospho-4-(cytidine 5'-diphospho)-2-C-methyl-D-erythritol => 2-C-Methyl-D-erythritol 2,4-cyclodiphosphate. 2-Phospho-4-(cytidine 5'-diphospho)-2-C-methyl-D-erythritol <=> 2-C-Methyl-D-erythritol 2,4-cyclodiphosphate + CMP (R05637, EC 4.6.1.12). Catalysed by 2-C-methyl-D-erythritol 4-phosphate cytidylyltransferase / 2-C-methyl-D-erythritol 2,4-cyclodiphosphate synthase: EAO27_08415.
(6) 2-C-Methyl-D-erythritol 2,4-cyclodiphosphate => 1-Hydroxy-2-methyl-2-butenyl 4-diphosphate. 2-C-Methyl-D-erythritol 2,4-cyclodiphosphate + 2 Reduced ferredoxin <=> 1-Hydroxy-2-methyl-2-butenyl 4-diphosphate + H2O + 2 Oxidized ferredoxin (R08689, EC 1.17.7.1). Catalysed by (E)-4-hydroxy-3-methylbut-2-enyl-diphosphate synthase: EAO27_00490. Alternatively: 1-Hydroxy-2-methyl-2-butenyl 4-diphosphate + H2O + Oxidized flavodoxin <=> 2-C-Methyl-D-erythritol 2,4-cyclodiphosphate + Reduced flavodoxin (R10859, EC 1.17.7.3). Catalysed by (E)-4-hydroxy-3-methylbut-2-enyl-diphosphate synthase: EAO27_00490.
(7) 1-Hydroxy-2-methyl-2-butenyl 4-diphosphate => Isopentenyl diphosphate. 1-Hydroxy-2-methyl-2-butenyl 4-diphosphate + 2 Reduced ferredoxin + 2 H+ <=> Isopentenyl diphosphate + 2 Oxidized ferredoxin + H2O (R05884, EC 1.17.7.4). Catalysed by 4-hydroxy-3-methylbut-2-en-1-yl diphosphate reductase: EAO27_05255.
(8) Isopentenyl diphosphate <=> Dimethylallyl diphosphate. Reaction R01123. No gene is listed for this step.

C10-C20 isoprenoid biosynthesis, bacteria (module M00364, partly present)
(1) Dimethylallyl diphosphate + Isopentenyl diphosphate => Geranyl diphosphate. Dimethylallyl diphosphate + Isopentenyl diphosphate <=> Diphosphate + Geranyl diphosphate (R01658, EC 2.5.1.1). Catalysed by farnesyl diphosphate synthase: EAO27_02475.
(2) Geranyl diphosphate + Isopentenyl diphosphate => trans,trans-Farnesyl diphosphate. Geranyl diphosphate + Isopentenyl diphosphate <=> Diphosphate + trans,trans-Farnesyl diphosphate (R02003, EC 2.5.1.10). Catalysed by farnesyl diphosphate synthase: EAO27_02475.
(3) trans,trans-Farnesyl diphosphate + Isopentenyl diphosphate => Geranylgeranyl diphosphate. Reaction R02061. No gene is listed for this step.

Further reactions
Acetyl-CoA <=> Acetoacetyl-CoA. 2 Acetyl-CoA <=> CoA + Acetoacetyl-CoA (R00238, EC 2.3.1.16, 2.3.1.9). Catalysed by acetyl-CoA C-acetyltransferase: EAO27_02890, EAO27_02900, EAO27_04595, EAO27_04600, EAO27_05890, EAO27_09585, EAO27_14675; acetyl-CoA acyltransferase: EAO27_01785.
1-Hydroxy-2-methyl-2-butenyl 4-diphosphate => Dimethylallyl diphosphate. Dimethylallyl diphosphate + 2 Oxidized ferredoxin + H2O <=> 1-Hydroxy-2-methyl-2-butenyl 4-diphosphate + 2 Reduced ferredoxin + 2 H+ (R08210, EC 1.17.7.4). Catalysed by 4-hydroxy-3-methylbut-2-en-1-yl diphosphate reductase: EAO27_05255.
trans,trans-Farnesyl diphosphate => di-trans,poly-cis-Undecaprenyl diphosphate. trans,trans-Farnesyl diphosphate + 8 Isopentenyl diphosphate <=> di-trans,poly-cis-Undecaprenyl diphosphate + 8 Diphosphate (R06447, EC 2.5.1.31). Catalysed by undecaprenyl diphosphate synthase: uppS (EAO27_03470).
trans,trans-Farnesyl diphosphate => all-trans-Octaprenyl diphosphate. trans,trans-Farnesyl diphosphate + 5 Isopentenyl diphosphate <=> all-trans-Octaprenyl diphosphate + 5 Diphosphate (R09248, EC 2.5.1.90). Catalysed by octaprenyl-diphosphate synthase: EAO27_06405.
